Pathway: Biosynthesis of secondary metabolites - Corynebacterium guangdongense (part 2 of 2)
KEGG pathway cgf01110
Organism: Corynebacterium guangdongense (Prokaryotes > Bacteria > Actinomycetota > Corynebacterium)
The steps and any description are KEGG's general ones. This genome's genes are matched to them by orthology.

## Further reactions
* Pyruvate <=> Phosphoenolpyruvate. ATP + Pyruvate <=> ADP + Phosphoenolpyruvate (R00200, EC 2.7.1.40). Catalysed by pyruvate kinase: pyk1 (CGUA_08370), pyk2 (CGUA_12560).
* Pyruvate <=> Acetyl-CoA. Pyruvate + CoA + NAD+ <=> Acetyl-CoA + CO2 + NADH + H+ (R00209, EC 1.2.1.104). Catalysed by pyruvate dehydrogenase E1 component: aceE (CGUA_09160); dihydrolipoyl dehydrogenase: lpd; pyruvate dehydrogenase E2 component (dihydrolipoyllysine-residue acetyltransferase): aceF (CGUA_08905).
* Oxaloacetate <=> Phosphoenolpyruvate. GTP + Oxaloacetate <=> GDP + Phosphoenolpyruvate + CO2 (R00431, EC 4.1.1.32). Catalysed by phosphoenolpyruvate carboxykinase (GTP): pckG (CGUA_12305).
* Oxaloacetate <=> Phosphoenolpyruvate. ITP + Oxaloacetate <=> IDP + Phosphoenolpyruvate + CO2 (R00726, EC 4.1.1.32). Catalysed by phosphoenolpyruvate carboxykinase (GTP): pckG.
* L-Tyrosine <=> 3-(4-Hydroxyphenyl)pyruvate. L-Tyrosine + 2-Oxoglutarate <=> 3-(4-Hydroxyphenyl)pyruvate + L-Glutamate (R00734, EC 2.6.1.9). Catalysed by histidinol-phosphate aminotransferase: pat, hisC.
* Isopentenyl diphosphate + Geranyl diphosphate <=> 2-cis,6-trans-Farnesyl diphosphate. Geranyl diphosphate + Isopentenyl diphosphate <=> 2-cis,6-trans-Farnesyl diphosphate + Diphosphate (R08528, EC 2.5.1.68). Catalysed by short-chain Z-isoprenyl diphosphate synthase: uppS (CGUA_04540).
* Dimethylallyl diphosphate <=> tRNA containing 6-isopentenyladenosine. Dimethylallyl diphosphate + tRNA adenine <=> Diphosphate + tRNA containing 6-isopentenyladenosine (R01122, EC 2.5.1.75). Catalysed by tRNA dimethylallyltransferase: miaA (CGUA_07610).
* Dimethylallyl diphosphate <=> 1-Hydroxy-2-methyl-2-butenyl 4-diphosphate. Dimethylallyl diphosphate + 2 Oxidized ferredoxin + H2O <=> 1-Hydroxy-2-methyl-2-butenyl 4-diphosphate + 2 Reduced ferredoxin + 2 H+ (R08210, EC 1.17.7.4). Catalysed by 4-hydroxy-3-methylbut-2-en-1-yl diphosphate reductase: ispH.
* Menaquinone <=> Menaquinol. Menaquinone + H+ + NADH <=> Menaquinol + NAD+ (R02964, EC 1.6.5.2). Catalysed by NAD(P)H dehydrogenase (quinone): azoB (CGUA_04750).
* 2,3-Dihydroxybenzoate <=> Enterochelin. 6 ATP + 3 2,3-Dihydroxybenzoate + 3 L-Serine <=> Enterochelin + 6 AMP + 6 Diphosphate (R07644, EC 6.3.2.14). Catalysed by enterobactin synthetase component D / holo-[acyl-carrier protein] synthase: npt (CGUA_07795).
* Phylloquinol <=> Phylloquinone. Phylloquinone + NADH + H+ <=> Phylloquinol + NAD+ (R03816, EC 1.6.5.2). Catalysed by NAD(P)H dehydrogenase (quinone): azoB.
* Diacetyl <=> (S)-Acetoin. Diacetyl + NADH + H+ <=> (S)-Acetoin + NAD+ (R09078, EC 1.1.1.304). Catalysed by meso-butanediol dehydrogenase / (S,S)-butanediol dehydrogenase / diacetyl reductase: gdhIV (CGUA_03675).
* L-Valine <=> 3-Methyl-2-oxobutanoic acid. L-Valine + Pyruvate <=> 3-Methyl-2-oxobutanoic acid + L-Alanine (R01215, EC 2.6.1.66). Catalysed by alanine-synthesizing transaminase: alaA (CGUA_12190).
* 2-Oxoglutarate <=> Succinyl-CoA. 2-Oxoglutarate + CoA + NAD+ <=> Succinyl-CoA + CO2 + NADH + H+ (R08549, EC 1.2.1.105). Catalysed by dihydrolipoyl dehydrogenase: lpd; multifunctional 2-oxoglutarate metabolism enzyme: odhA (CGUA_05160).
* L-Glutamate <=> L-Glutamyl 5-phosphate. ATP + L-Glutamate <=> ADP + L-Glutamyl 5-phosphate (R00239, EC 2.7.2.11). Catalysed by glutamate 5-kinase: proB (CGUA_10195).
* L-Glutamate <=> N-Acetyl-L-glutamate. Acetyl-CoA + L-Glutamate <=> CoA + N-Acetyl-L-glutamate (R00259, EC 2.3.1.1). Catalysed by glutamate N-acetyltransferase / amino-acid N-acetyltransferase: argJ (CGUA_06255); N-acetylglutamate synthase: CGUA_11795.
* N-Acetyl-L-glutamate <=> N-Acetyl-L-glutamate 5-phosphate. ATP + N-Acetyl-L-glutamate <=> ADP + N-Acetyl-L-glutamate 5-phosphate (R02649, EC 2.7.2.8). Catalysed by acetylglutamate kinase: argB (CGUA_06260).
* Uroporphyrinogen I <=> Coproporphyrinogen I. Uroporphyrinogen I <=> Coproporphyrinogen I + 4 CO2 (R04972, EC 4.1.1.37). Catalysed by uroporphyrinogen decarboxylase: hemE.
* Coproporphyrinogen III <=> Coproporphyrin III. Coproporphyrinogen III + 3 Oxygen <=> Coproporphyrin III + 3 Hydrogen peroxide (R04178, EC 1.3.3.15). Catalysed by protoporphyrinogen/coproporphyrinogen III oxidase: hemY.
* Protoporphyrin <=> Magnesium protoporphyrin. ATP + Protoporphyrin + Magnesium cation + H2O <=> ADP + Orthophosphate + Magnesium protoporphyrin + 2 H+ (R03877, EC 6.6.1.1). Catalysed by magnesium chelatase subunit I: bchI (CGUA_04775).
* Heme <=> Heme O. Heme + H2O + trans,trans-Farnesyl diphosphate <=> Heme O + Diphosphate (R07411, EC 2.5.1.141). Catalysed by heme o synthase: ctaB (CGUA_06915).
* Heme O <=> Heme A. Heme O + H2O + 2 Acceptor <=> Heme A + 2 Reduced acceptor (R07412, EC 1.17.99.9). Catalysed by heme a synthase: ctaA (CGUA_06910).
* 3-Phospho-D-glycerate <=> 3-Phospho-D-glyceroyl phosphate. ATP + 3-Phospho-D-glycerate <=> ADP + 3-Phospho-D-glyceroyl phosphate (R01512, EC 2.7.2.3). Catalysed by phosphoglycerate kinase: pgk (CGUA_06955).
* 3-Phospho-D-glycerate <=> 3-Phosphonooxypyruvate. 3-Phospho-D-glycerate + NAD+ <=> 3-Phosphonooxypyruvate + NADH + H+ (R01513, EC 1.1.1.95). Catalysed by D-3-phosphoglycerate dehydrogenase / 2-oxoglutarate reductase: serA (CGUA_05850).
* L-Serine <=> Pyruvate. L-Serine <=> Pyruvate + Ammonia (R00220, EC 4.3.1.17, 4.3.1.19). Catalysed by L-serine dehydratase: tdcG (CGUA_04320); threonine dehydratase: ilvA (CGUA_08570).
* L-Serine <=> O-Phospho-L-serine. O-Phospho-L-serine + H2O <=> L-Serine + Orthophosphate (R00582, EC 3.1.3.3). Catalysed by phosphoserine phosphatase: serB3 (CGUA_10950).
* O-Phospho-L-serine <=> 3-Phosphonooxypyruvate. O-Phospho-L-serine + 2-Oxoglutarate <=> 3-Phosphonooxypyruvate + L-Glutamate (R04173, EC 2.6.1.52). Catalysed by phosphoserine aminotransferase: serC (CGUA_03865).
* L-Cystathionine <=> L-Homocysteine. L-Cystathionine + H2O <=> L-Homocysteine + Ammonia + Pyruvate (R01286, EC 4.4.1.13). Catalysed by cysteine-S-conjugate beta-lyase: patB (CGUA_09970).
* 2-(2'-Methylthio)ethylmalic acid <=> 3-(2'-Methylthio)ethylmalic acid (R08620, EC 4.2.1.170). Catalysed by 3-isopropylmalate/(R)-2-methylmalate dehydratase large subunit: leuC.
* 2-Oxo-5-methylthiopentanoic acid <=> Homomethionine. 2-Oxo-5-methylthiopentanoic acid + L-Amino acid <=> Homomethionine + 2-Oxo acid (R08622, EC 2.6.1.-). Catalysed by branched-chain amino acid aminotransferase: ilvE.
* L-Homocysteine <=> L-Methionine. 5-Methyltetrahydropteroyltri-L-glutamate + L-Homocysteine <=> Tetrahydropteroyltri-L-glutamate + L-Methionine (R04405, EC 2.1.1.14). Catalysed by 5-methyltetrahydropteroyltriglutamate--homocysteine methyltransferase: metE (CGUA_00135), xecA1 (CGUA_08590).
* D-Glycerate <=> 2-Phospho-D-glycerate. D-Glycerate + ATP <=> 2-Phospho-D-glycerate + ADP (R08572, EC 2.7.1.165). Catalysed by glycerate 2-kinase: garK1 (CGUA_04875), garK2 (CGUA_08330).
* 2-Phospho-D-glycerate <=> Phosphoenolpyruvate. 2-Phospho-D-glycerate <=> Phosphoenolpyruvate + H2O (R00658, EC 4.2.1.11). Catalysed by enolase 1/2/3: eno (CGUA_04480).
* 2-Phospho-D-glycerate <=> 3-Phospho-D-glycerate (R01518, EC 5.4.2.11). Catalysed by 2,3-bisphosphoglycerate-dependent phosphoglycerate mutase: gpmA (CGUA_01955).
* Ammonia <=> L-Glutamine. L-Glutamine + H2O <=> L-Glutamate + Ammonia (R00256, EC 6.3.5.5). Catalysed by carbamoyl-phosphate synthase large subunit: carB, CGUA_09195, CGUA_09210; carbamoyl-phosphate synthase small subunit: carA.
* L-Proline <=> (S)-1-Pyrroline-5-carboxylate. L-Proline + NAD+ <=> (S)-1-Pyrroline-5-carboxylate + NADH + H+ (R01248, EC 1.5.1.2). Catalysed by pyrroline-5-carboxylate reductase: proC (CGUA_01990).
* L-Proline <=> (S)-1-Pyrroline-5-carboxylate. L-Proline + NADP+ <=> (S)-1-Pyrroline-5-carboxylate + NADPH + H+ (R01251, EC 1.5.1.2). Catalysed by pyrroline-5-carboxylate reductase: proC.
* L-Proline <=> (S)-1-Pyrroline-5-carboxylate. L-Proline + Quinone <=> (S)-1-Pyrroline-5-carboxylate + Hydroquinone (R01253, EC 1.5.5.2). Catalysed by RHH-type transcriptional regulator, proline utilization regulon repressor / proline dehydrogenase / delta 1-pyrroline-5-carboxylate dehydrogenase: putA (CGUA_09140).
* ATP + Glycerol <=> ADP + sn-Glycerol 3-phosphate (R00847, EC 2.7.1.30). Catalysed by glycerol kinase: glpK (CGUA_12445).
* Links sn-Glycerol 3-phosphate and Glycerol. sn-Glycerol 3-phosphate + H2O <=> Glycerol + Orthophosphate (R00841, EC 3.1.3.21). Catalysed by glycerol-1-phosphatase: yutF (CGUA_06320).
* Links D-Glyceraldehyde and D-Glycerate. D-Glyceraldehyde + NAD+ + H2O <=> D-Glycerate + NADH + H+ (R01752, EC 1.2.1.3). Catalysed by aldehyde dehydrogenase (NAD+): yfmT1, geoB.
* Phosphatidate <=> CDP-diacylglycerol. CTP + Phosphatidate <=> Diphosphate + CDP-diacylglycerol (R01799, EC 2.7.7.41). Catalysed by phosphatidate cytidylyltransferase: cdsA (CGUA_07985).
* Phosphatidate <=> 1-Acyl-sn-glycerol 3-phosphate. Phosphatidate + CoA <=> 1-Acyl-sn-glycerol 3-phosphate + Acyl-CoA (R02241, EC 2.3.1.51). Catalysed by 1-acyl-sn-glycerol-3-phosphate acyltransferase: plsC1 (CGUA_08810).
* Links Triacylglycerol and 1,2-Diacyl-sn-glycerol. Triacylglycerol + CoA <=> 1,2-Diacyl-sn-glycerol + Acyl-CoA (R02251, EC 2.3.1.20). Catalysed by diacylglycerol O-acyltransferase / trehalose O-mycolyltransferase / mycolyltransferase Ag85: fbpC (CGUA_11260), fbpB (CGUA_12395).
* Links 1,2-Diacyl-sn-glycerol and Sulfoquinovosyldiacylglycerol. UDP-6-sulfoquinovose + 1,2-Diacyl-sn-glycerol <=> Sulfoquinovosyldiacylglycerol + UDP (R06867). Catalysed by sulfoquinovosyltransferase: mgtA2 (CGUA_04290).
* ADP <=> ATP. ATP + NDP <=> ADP + Nucleoside triphosphate (R00331, EC 2.7.4.6). Catalysed by nucleoside-diphosphate kinase: ndk (CGUA_10230).
* L-Glutamate 5-semialdehyde <=> L-Glutamyl 5-phosphate. L-Glutamate 5-semialdehyde + Orthophosphate + NADP+ <=> L-Glutamyl 5-phosphate + NADPH + H+ (R03313, EC 1.2.1.41). Catalysed by glutamate-5-semialdehyde dehydrogenase: proA (CGUA_10180).
* N-Acetyl-L-glutamate 5-semialdehyde <=> N-Acetyl-L-glutamate 5-phosphate. N-Acetyl-L-glutamate 5-semialdehyde + Orthophosphate + NADP+ <=> N-Acetyl-L-glutamate 5-phosphate + NADPH + H+ (R03443, EC 1.2.1.38). Catalysed by N-acetyl-gamma-glutamyl-phosphate reductase: argC (CGUA_06250).
* sn-Glycerol 3-phosphate <=> Glycerone phosphate. sn-Glycerol 3-phosphate + NAD+ <=> Glycerone phosphate + NADH + H+ (R00842, EC 1.1.1.94). Catalysed by glycerol-3-phosphate dehydrogenase (NAD(P)+): gpsA (CGUA_06020).
* sn-Glycerol 3-phosphate <=> Glycerone phosphate. sn-Glycerol 3-phosphate + NADP+ <=> Glycerone phosphate + NADPH + H+ (R00844, EC 1.1.1.94). Catalysed by glycerol-3-phosphate dehydrogenase (NAD(P)+): gpsA.
* D-Ribulose 5-phosphate <=> D-Xylulose 5-phosphate (R01529, EC 5.1.3.1). Catalysed by ribulose-phosphate 3-epimerase: rpe (CGUA_07010).
* 2-Polyprenyl-6-methoxy-1,4-benzoquinone <=> 2-Polyprenyl-3-methyl-6-methoxy-1,4-benzoquinone. 2-Polyprenyl-6-methoxy-1,4-benzoquinone + S-Adenosyl-L-methionine <=> 2-Polyprenyl-3-methyl-6-methoxy-1,4-benzoquinone + S-Adenosyl-L-homocysteine (R08774). Catalysed by demethylmenaquinone methyltransferase / 2-methoxy-6-polyprenyl-1,4-benzoquinol methylase: ubiE.
* D-Fructose 6-phosphate <=> D-Fructose 1,6-bisphosphate. ATP + D-Fructose 6-phosphate <=> ADP + D-Fructose 1,6-bisphosphate (R00756, EC 2.7.1.11). Catalysed by ATP-dependent phosphofructokinase / diphosphate-dependent phosphofructokinase: pfkA (CGUA_05735).
* D-Fructose 1,6-bisphosphate <=> Glycerone phosphate + D-Glyceraldehyde 3-phosphate (R01068, EC 4.1.2.13). Catalysed by fructose-bisphosphate aldolase, class II: fba (CGUA_11915).
* D-Glyceraldehyde 3-phosphate <=> Glycerone phosphate (R01015, EC 5.3.1.1). Catalysed by triosephosphate isomerase (TIM): tpiA (CGUA_06950).
* D-Glyceraldehyde 3-phosphate <=> 3-Phospho-D-glyceroyl phosphate. D-Glyceraldehyde 3-phosphate + Orthophosphate + NAD+ <=> 3-Phospho-D-glyceroyl phosphate + NADH + H+ (R01061, EC 1.2.1.12). Catalysed by glyceraldehyde 3-phosphate dehydrogenase (phosphorylating): gap1 (CGUA_04275), gap2 (CGUA_06960).
* D-Glyceraldehyde 3-phosphate + D-Fructose 6-phosphate <=> D-Erythrose 4-phosphate + D-Xylulose 5-phosphate. D-Fructose 6-phosphate + D-Glyceraldehyde 3-phosphate <=> D-Erythrose 4-phosphate + D-Xylulose 5-phosphate (R01067, EC 2.2.1.1). Catalysed by transketolase: tkt (CGUA_06920).
* D-Glyceraldehyde 3-phosphate + Sedoheptulose 7-phosphate <=> D-Xylulose 5-phosphate + D-Ribose 5-phosphate. Sedoheptulose 7-phosphate + D-Glyceraldehyde 3-phosphate <=> D-Ribose 5-phosphate + D-Xylulose 5-phosphate (R01641, EC 2.2.1.1). Catalysed by transketolase: tkt.
* D-Ribose 5-phosphate <=> 5-Phospho-alpha-D-ribose 1-diphosphate. ATP + D-Ribose 5-phosphate <=> AMP + 5-Phospho-alpha-D-ribose 1-diphosphate (R01049, EC 2.7.6.1). Catalysed by ribose-phosphate pyrophosphokinase: prs (CGUA_04400).
* D-Ribose 5-phosphate <=> D-Ribulose 5-phosphate (R01056, EC 5.3.1.6). Catalysed by ribose 5-phosphate isomerase B: ywlF (CGUA_04800), rpiB (CGUA_10585).
* D-Glyceraldehyde 3-phosphate + Sedoheptulose 7-phosphate <=> D-Erythrose 4-phosphate + D-Fructose 6-phosphate. Sedoheptulose 7-phosphate + D-Glyceraldehyde 3-phosphate <=> D-Erythrose 4-phosphate + D-Fructose 6-phosphate (R08575, EC 2.2.1.2). Catalysed by transaldolase: tal (CGUA_06925).
* D-Fructose 6-phosphate <=> D-Fructose 1,6-bisphosphate. D-Fructose 1,6-bisphosphate + H2O <=> D-Fructose 6-phosphate + Orthophosphate (R00762, EC 3.1.3.11). Catalysed by fructose-1,6-bisphosphatase II: glpX (CGUA_04625).
* D-Fructose 6-phosphate <=> D-Fructose 1,6-bisphosphate. Diphosphate + D-Fructose 6-phosphate <=> Orthophosphate + D-Fructose 1,6-bisphosphate (R00764, EC 2.7.1.90). Catalysed by ATP-dependent phosphofructokinase / diphosphate-dependent phosphofructokinase: pfkA.
* 2-Oxoadipate <=> Glutaryl-CoA. 2-Oxoadipate + CoA + NAD+ <=> Glutaryl-CoA + CO2 + NADH + H+ (R01933, EC 1.2.1.-). Catalysed by dihydrolipoyl dehydrogenase: lpd.
* Glutaryl-CoA <=> Crotonoyl-CoA. Glutaryl-CoA + Electron-transferring flavoprotein <=> Crotonoyl-CoA + Reduced electron-transferring flavoprotein + CO2 (R02488, EC 1.3.8.6). Catalysed by glutaryl-CoA dehydrogenase: acdA (CGUA_01815), mmgC1 (CGUA_04390).
* Indole <=> L-Tryptophan. L-Serine + Indole <=> L-Tryptophan + H2O (R00674, EC 4.2.1.20). Catalysed by tryptophan synthase alpha chain: trpA; tryptophan synthase beta chain: trpB.
* meso-2,6-Diaminoheptanedioate <=> L-2-Amino-6-oxoheptanedioate. meso-2,6-Diaminoheptanedioate + NADP+ + H2O <=> L-2-Amino-6-oxoheptanedioate + Ammonia + NADPH + H+ (R02755, EC 1.4.1.16). Catalysed by diaminopimelate dehydrogenase: ddh (CGUA_11365).
* Propanoyl-CoA <=> (S)-Methylmalonyl-CoA. ATP + Propanoyl-CoA + HCO3- <=> ADP + Orthophosphate + (S)-Methylmalonyl-CoA (R01859, EC 6.4.1.3). Catalysed by acetyl-CoA/propionyl-CoA/long-chain acyl-CoA carboxylase, biotin carboxylase, biotin carboxyl carrier protein: accA1; propionyl-CoA/long-chain acyl-CoA carboxylase carboxyl transferase subunit: accD1 (CGUA_03245), accD2 (CGUA_03250); acyl-CoA carboxylase epsilon subunit: CGUA_03240.
* Prephenate <=> 3-(4-Hydroxyphenyl)pyruvate. Prephenate + NAD+ <=> 3-(4-Hydroxyphenyl)pyruvate + CO2 + NADH + H+ (R01728, EC 1.3.1.12). Catalysed by prephenate dehydrogenase: CGUA_00860.
* Isocitrate <=> Oxalosuccinate. Isocitrate + NADP+ <=> Oxalosuccinate + NADPH + H+ (R01899, EC 1.1.1.42). Catalysed by isocitrate dehydrogenase: icd (CGUA_03005).
* Oxalosuccinate <=> 2-Oxoglutarate. Oxalosuccinate <=> 2-Oxoglutarate + CO2 (R00268, EC 1.1.1.42). Catalysed by isocitrate dehydrogenase: icd.
* (S)-Malate <=> Oxaloacetate. (S)-Malate + Quinone <=> Oxaloacetate + Hydroquinone (R00361, EC 1.1.5.4). Catalysed by malate dehydrogenase (quinone): mqo (CGUA_07910).
* (S)-Malate <=> Fumarate. (S)-Malate <=> Fumarate + H2O (R01082, EC 4.2.1.2). Catalysed by fumarate hydratase, class II: fumC (CGUA_04620).
* D-Glucose 1-phosphate <=> alpha-D-Glucose 6-phosphate (R00959, EC 5.4.2.2). Catalysed by phosphoglucomutase: pgm (CGUA_11035).
* alpha-D-Glucose 6-phosphate <=> beta-D-Glucose 6-phosphate (R02739, EC 5.1.3.15, 5.3.1.9). Catalysed by glucose-6-phosphate 1-epimerase: yeaD (CGUA_10070); glucose-6-phosphate isomerase: pgi (CGUA_03975).
* beta-D-Glucose 6-phosphate <=> D-Glucono-1,5-lactone 6-phosphate. beta-D-Glucose 6-phosphate + NADP+ <=> D-Glucono-1,5-lactone 6-phosphate + NADPH + H+ (R02736, EC 1.1.1.363, 1.1.1.49). Catalysed by glucose-6-phosphate 1-dehydrogenase: zwf1 (CGUA_06930), zwf2 (CGUA_09750).
* D-Glucono-1,5-lactone 6-phosphate <=> 6-Phospho-D-gluconate. D-Glucono-1,5-lactone 6-phosphate + H2O <=> 6-Phospho-D-gluconate (R02035, EC 3.1.1.31). Catalysed by 6-phosphogluconolactonase: pgl (CGUA_06940).
* 6-Phospho-D-gluconate <=> D-Ribulose 5-phosphate. 6-Phospho-D-gluconate + NADP+ <=> D-Ribulose 5-phosphate + CO2 + NADPH + H+ (R01528, EC 1.1.1.44). Catalysed by 6-phosphogluconate dehydrogenase: gndA (CGUA_06530).
* 6-Phospho-D-gluconate <=> D-Ribulose 5-phosphate. 6-Phospho-D-gluconate + NAD+ <=> D-Ribulose 5-phosphate + CO2 + NADH + H+ (R10221, EC 1.1.1.343). Catalysed by 6-phosphogluconate dehydrogenase: gndA.
* beta-D-Glucose 6-phosphate <=> D-Glucono-1,5-lactone 6-phosphate. beta-D-Glucose 6-phosphate + NAD+ <=> D-Glucono-1,5-lactone 6-phosphate + NADH + H+ (R10907, EC 1.1.1.363). Catalysed by glucose-6-phosphate 1-dehydrogenase: zwf1, zwf2.
* alpha-D-Glucose 6-phosphate <=> beta-D-Fructose 6-phosphate (R02740, EC 5.3.1.9). Catalysed by glucose-6-phosphate isomerase: pgi.
* alpha-D-Glucose 6-phosphate <=> D-Fructose 6-phosphate (R13199, EC 5.3.1.9). Catalysed by glucose-6-phosphate isomerase: pgi.
* D-Glucose 1-phosphate <=> D-Glucose 6-phosphate (R08639, EC 5.4.2.2). Catalysed by phosphoglucomutase: pgm.
* D-Glucose 6-phosphate <=> D-Glucose. ATP + D-Glucose <=> ADP + D-Glucose 6-phosphate (R00299, EC 2.7.1.2). Catalysed by glucokinase: glkA (CGUA_08815).
* D-Gluconic acid <=> 6-Phospho-D-gluconate. ATP + D-Gluconic acid <=> ADP + 6-Phospho-D-gluconate (R01737, EC 2.7.1.12). Catalysed by gluconokinase: gntK (CGUA_10800); gluconokinase: xylB2 (CGUA_12855).
* D-Glucose 6-phosphate <=> D-Fructose 6-phosphate (R00771, EC 5.3.1.9). Catalysed by glucose-6-phosphate isomerase: pgi.
* D-Glucose 6-phosphate <=> 1D-myo-Inositol 3-phosphate (R07324, EC 5.5.1.4). Catalysed by myo-inositol-1-phosphate synthase: ino1 (CGUA_05905).
* 1D-myo-Inositol 3-phosphate <=> myo-Inositol. 1D-myo-Inositol 3-phosphate + H2O <=> myo-Inositol + Orthophosphate (R01187, EC 3.1.3.25). Catalysed by myo-inositol-1(or 4)-monophosphatase: suhB2 (CGUA_07465), impA (CGUA_08405).
* Starch <=> D-Glucose 1-phosphate. Starch + Orthophosphate <=> Amylose + D-Glucose 1-phosphate (R02111, EC 2.4.1.1). Catalysed by glycogen phosphorylase: malP (CGUA_08345); 4-alpha-glucanotransferase: malQ (CGUA_09930); pullulanase: amyX (CGUA_04285).
* Starch <=> Maltose + Dextrin. Starch <=> Dextrin + Maltose (R02112, EC 3.2.1.1). Catalysed by maltose alpha-D-glucosyltransferase / alpha-amylase: treS (CGUA_09975).
* Maltodextrin <=> Maltose. Maltodextrin + H2O <=> Maltose (R11262, EC 3.2.1.1). Catalysed by maltose alpha-D-glucosyltransferase / alpha-amylase: treS.
* L-Homoserine <=> O-Succinyl-L-homoserine. Succinyl-CoA + L-Homoserine <=> CoA + O-Succinyl-L-homoserine (R01777, EC 2.3.1.46). Catalysed by homoserine O-acetyltransferase/O-succinyltransferase: metX (CGUA_02995).
* O-Succinyl-L-homoserine <=> Succinate + L-Cystathionine. O-Succinyl-L-homoserine + L-Cysteine <=> L-Cystathionine + Succinate (R03260, EC 2.5.1.48). Catalysed by cystathionine gamma-synthase: metB (CGUA_10640).
* Succinate <=> Succinyl-CoA. ATP + Succinate + CoA <=> ADP + Orthophosphate + Succinyl-CoA (R00405, EC 6.2.1.5). Catalysed by succinyl-CoA synthetase alpha subunit: sucD (CGUA_00285); succinyl-CoA synthetase beta subunit: sucC (CGUA_00290).
* Succinate <=> Fumarate. Quinone + Succinate <=> Hydroquinone + Fumarate (R02164, EC 1.3.5.1). Catalysed by succinate dehydrogenase flavoprotein subunit: frdA (CGUA_01415); succinate dehydrogenase iron-sulfur subunit: frdB (CGUA_01420); succinate dehydrogenase cytochrome b subunit: CGUA_01410.
* Succinate <=> Succinyl-CoA. Succinyl-CoA + Acetate <=> Acetyl-CoA + Succinate (R10343, EC 2.8.3.18). Catalysed by succinyl-CoA:acetate CoA-transferase: cat1 (CGUA_03720), cat2 (CGUA_11170).
* L-Threonine <=> 2-Oxobutanoate. L-Threonine <=> 2-Oxobutanoate + Ammonia (R00996, EC 4.3.1.19). Catalysed by threonine dehydratase: ilvA.
* Fe-coproporphyrin III <=> Coproporphyrin III. Fe-coproporphyrin III + 2 H+ <=> Coproporphyrin III + Fe2+ (R11329, EC 4.99.1.9). Catalysed by protoporphyrin/coproporphyrin ferrochelatase: hemH.
* Aminofructose 6-phosphate <=> Iminoerythrose 4-phosphate. Aminofructose 6-phosphate + D-Ribose 5-phosphate <=> Iminoerythrose 4-phosphate + Sedoheptulose 7-phosphate (R06590, EC 2.2.1.1). Catalysed by transketolase: tkt.
* AMP <=> ADP. ATP + AMP <=> 2 ADP (R00127, EC 2.7.4.3). Catalysed by adenylate kinase: adk (CGUA_02605).
* IMP <=> 1-(5'-Phosphoribosyl)-5-formamido-4-imidazolecarboxamide. IMP + H2O <=> 1-(5'-Phosphoribosyl)-5-formamido-4-imidazolecarboxamide (R01127, EC 3.5.4.10). Catalysed by phosphoribosylaminoimidazolecarboxamide formyltransferase / IMP cyclohydrolase: purH (CGUA_04035).
* IMP <=> Xanthosine 5'-phosphate. IMP + NAD+ + H2O <=> Xanthosine 5'-phosphate + NADH + H+ (R01130, EC 1.1.1.205). Catalysed by IMP dehydrogenase: guaB1 (CGUA_02855), CGUA_02870.
* Xanthosine 5'-phosphate <=> Xanthine. Xanthosine 5'-phosphate + Diphosphate <=> Xanthine + 5-Phospho-alpha-D-ribose 1-diphosphate (R02142, EC 2.4.2.8). Catalysed by hypoxanthine phosphoribosyltransferase: hpt (CGUA_11665).
* Xanthosine 5'-phosphate <=> Xanthosine. Xanthosine 5'-phosphate + H2O <=> Xanthosine + Orthophosphate (R02719, EC 3.1.3.5). Catalysed by 5'-nucleotidase: yhcR (CGUA_07250); 5'-nucleotidase: nagD (CGUA_09290).
* Xanthosine <=> Xanthine. Xanthosine + H2O <=> Xanthine + D-Ribose (R02143, EC 3.2.2.1). Catalysed by purine nucleosidase: rihA1 (CGUA_05205).
* Xanthosine <=> Xanthine. Xanthosine + Orthophosphate <=> Xanthine + alpha-D-Ribose 1-phosphate (R02297, EC 2.4.2.1). Catalysed by purine-nucleoside phosphorylase: deoD (CGUA_08180).
* Sulfate <=> Adenylyl sulfate. ATP + Sulfate <=> Diphosphate + Adenylyl sulfate (R00529, EC 2.7.7.4). Catalysed by sulfate adenylyltransferase subunit 1: cysNC (CGUA_12075); sulfate adenylyltransferase subunit 2: cysD (CGUA_12080).
* L-Asparagine <=> L-Aspartate. ATP + L-Aspartate + L-Glutamine + H2O <=> AMP + Diphosphate + L-Asparagine + L-Glutamate (R00578, EC 6.3.5.4). Catalysed by asparagine synthase (glutamine-hydrolysing): asnB (CGUA_08865).
* Ethanol <=> Acetaldehyde. Ethanol + NADP+ <=> Acetaldehyde + NADPH + H+ (R00746, EC 1.1.1.2). Catalysed by alcohol dehydrogenase (NADP+): adhC2 (CGUA_00670).
* Ethanol <=> Acetaldehyde. Ethanol + NAD+ <=> Acetaldehyde + NADH + H+ (R00754, EC 1.1.1.1). Catalysed by alcohol dehydrogenase, propanol-preferring: adh1 (CGUA_00425), adh2 (CGUA_10560).
* 5-Phosphoribosylamine <=> 5-Phospho-alpha-D-ribose 1-diphosphate. 5-Phosphoribosylamine + Diphosphate + L-Glutamate <=> L-Glutamine + 5-Phospho-alpha-D-ribose 1-diphosphate + H2O (R01072, EC 2.4.2.14). Catalysed by amidophosphoribosyltransferase: purF (CGUA_11245).
* L-Leucine <=> 4-Methyl-2-oxopentanoate. L-Leucine + 2-Oxoglutarate <=> 4-Methyl-2-oxopentanoate + L-Glutamate (R01090, EC 2.6.1.42). Catalysed by branched-chain amino acid aminotransferase: ilvE.
* Butanoyl-CoA <=> Crotonoyl-CoA. Butanoyl-CoA + FAD <=> FADH2 + Crotonoyl-CoA (R01175, EC 1.3.3.6). Catalysed by acyl-CoA oxidase: mmgC2.
* beta-D-Glucose <=> beta-D-Glucose 6-phosphate. ATP + beta-D-Glucose <=> ADP + beta-D-Glucose 6-phosphate (R01600, EC 2.7.1.2). Catalysed by glucokinase: glkA.
* beta-D-Glucose <=> beta-D-Glucose 6-phosphate. Polyphosphate + beta-D-Glucose <=> Polyphosphate + beta-D-Glucose 6-phosphate (R02187, EC 2.7.1.63). Catalysed by polyphosphate glucokinase: ppgK (CGUA_07470).
* Apo-[acyl-carrier protein] <=> Acyl-carrier protein. CoA + Apo-[acyl-carrier protein] <=> Adenosine 3',5'-bisphosphate + Acyl-carrier protein (R01625, EC 2.7.8.7). Catalysed by holo-[acyl-carrier protein] synthase: acpS (CGUA_10830); enterobactin synthetase component D / holo-[acyl-carrier protein] synthase: npt.
* alpha-D-Glucose <=> alpha-D-Glucose 6-phosphate. ATP + alpha-D-Glucose <=> ADP + alpha-D-Glucose 6-phosphate (R01786, EC 2.7.1.2). Catalysed by glucokinase: glkA.
* alpha-D-Glucose <=> alpha-D-Glucose 6-phosphate. Polyphosphate + alpha-D-Glucose <=> Polyphosphate + alpha-D-Glucose 6-phosphate (R02189, EC 2.7.1.63). Catalysed by polyphosphate glucokinase: ppgK.
* N-Acetylornithine <=> N-Acetyl-L-glutamate 5-semialdehyde. N-Acetylornithine + 2-Oxoglutarate <=> N-Acetyl-L-glutamate 5-semialdehyde + L-Glutamate (R02283, EC 2.6.1.11). Catalysed by acetylornithine/N-succinyldiaminopimelate aminotransferase: argD (CGUA_06265).
* Prunasin <=> Mandelonitrile. Prunasin + H2O <=> Mandelonitrile + D-Glucose (R02558, EC 3.2.1.21). Catalysed by beta-glucosidase: bglX, bglB.
* Prunasin <=> Amygdalin. Prunasin + D-Glucose <=> Amygdalin + H2O (R02985, EC 3.2.1.21). Catalysed by beta-glucosidase: bglX, bglB.
* (S)-3-Hydroxybutanoyl-CoA <=> Crotonoyl-CoA. (S)-3-Hydroxybutanoyl-CoA <=> Crotonoyl-CoA + H2O (R03026, EC 4.2.1.150, 4.2.1.17). Catalysed by enoyl-CoA hydratase: echA2 (CGUA_01825); short-chain-enoyl-CoA hydratase: echA1 (CGUA_01805).
* (S,S)-Butane-2,3-diol <=> (S)-Acetoin. (S,S)-Butane-2,3-diol + NAD+ <=> (S)-Acetoin + NADH + H+ (R03707, EC 1.1.1.76). Catalysed by meso-butanediol dehydrogenase / (S,S)-butanediol dehydrogenase / diacetyl reductase: gdhIV.
* 5-Phosphoribosylamine <=> 5'-Phosphoribosylglycinamide. ATP + 5-Phosphoribosylamine + Glycine <=> ADP + Orthophosphate + 5'-Phosphoribosylglycinamide (R04144, EC 6.3.4.13). Catalysed by phosphoribosylamine---glycine ligase: purD (CGUA_11320).
* 5'-Phosphoribosylglycinamide <=> 5'-Phosphoribosyl-N-formylglycinamide. 10-Formyltetrahydrofolate + 5'-Phosphoribosylglycinamide <=> Tetrahydrofolate + 5'-Phosphoribosyl-N-formylglycinamide (R04325, EC 2.1.2.2). Catalysed by phosphoribosylglycinamide formyltransferase 1: purN (CGUA_04030).
* 5'-Phosphoribosyl-N-formylglycinamide <=> 2-(Formamido)-N1-(5'-phosphoribosyl)acetamidine. ATP + 5'-Phosphoribosyl-N-formylglycinamide + L-Glutamine + H2O <=> ADP + Orthophosphate + 2-(Formamido)-N1-(5'-phosphoribosyl)acetamidine + L-Glutamate (R04463, EC 6.3.5.3). Catalysed by phosphoribosylformylglycinamidine synthase: purL (CGUA_03010).
* 2-(Formamido)-N1-(5'-phosphoribosyl)acetamidine <=> Aminoimidazole ribotide. ATP + 2-(Formamido)-N1-(5'-phosphoribosyl)acetamidine <=> ADP + Orthophosphate + Aminoimidazole ribotide (R04208, EC 6.3.3.1). Catalysed by phosphoribosylformylglycinamidine cyclo-ligase: purM (CGUA_11240).
* Aminoimidazole ribotide <=> 5-Carboxyamino-1-(5-phospho-D-ribosyl)imidazole. ATP + Aminoimidazole ribotide + HCO3- <=> ADP + Orthophosphate + 5-Carboxyamino-1-(5-phospho-D-ribosyl)imidazole (R07404, EC 6.3.4.18). Catalysed by 5-(carboxyamino)imidazole ribonucleotide synthase: purK (CGUA_03270).
* 5-Carboxyamino-1-(5-phospho-D-ribosyl)imidazole <=> 1-(5-Phospho-D-ribosyl)-5-amino-4-imidazolecarboxylate (R07405, EC 5.4.99.18). Catalysed by 5-(carboxyamino)imidazole ribonucleotide mutase: purE (CGUA_03275).
* 1-(5-Phospho-D-ribosyl)-5-amino-4-imidazolecarboxylate <=> 1-(5'-Phosphoribosyl)-5-amino-4-(N-succinocarboxamide)-imidazole. ATP + 1-(5-Phospho-D-ribosyl)-5-amino-4-imidazolecarboxylate + L-Aspartate <=> ADP + Orthophosphate + 1-(5'-Phosphoribosyl)-5-amino-4-(N-succinocarboxamide)-imidazole (R04591, EC 6.3.2.6). Catalysed by phosphoribosylaminoimidazole-succinocarboxamide synthase: purC (CGUA_11300).
* 1-(5'-Phosphoribosyl)-5-amino-4-(N-succinocarboxamide)-imidazole <=> 1-(5'-Phosphoribosyl)-5-amino-4-imidazolecarboxamide. 1-(5'-Phosphoribosyl)-5-amino-4-(N-succinocarboxamide)-imidazole <=> Fumarate + 1-(5'-Phosphoribosyl)-5-amino-4-imidazolecarboxamide (R04559, EC 4.3.2.2). Catalysed by adenylosuccinate lyase: purB (CGUA_11310).
* 1-(5'-Phosphoribosyl)-5-amino-4-imidazolecarboxamide <=> 1-(5'-Phosphoribosyl)-5-formamido-4-imidazolecarboxamide. 10-Formyltetrahydrofolate + 1-(5'-Phosphoribosyl)-5-amino-4-imidazolecarboxamide <=> Tetrahydrofolate + 1-(5'-Phosphoribosyl)-5-formamido-4-imidazolecarboxamide (R04560, EC 2.1.2.3). Catalysed by phosphoribosylaminoimidazolecarboxamide formyltransferase / IMP cyclohydrolase: purH.
* 5'-Phosphoribosylglycinamide <=> 5'-Phosphoribosyl-N-formylglycinamide. Formate + ATP + 5'-Phosphoribosylglycinamide <=> ADP + Orthophosphate + 5'-Phosphoribosyl-N-formylglycinamide (R06974, EC 6.3.1.21). Catalysed by phosphoribosylglycinamide formyltransferase 2: purT (CGUA_11880).
* (2S,3S)-3-Hydroxy-2-methylbutanoyl-CoA <=> 2-Methylbut-2-enoyl-CoA. (2S,3S)-3-Hydroxy-2-methylbutanoyl-CoA <=> 2-Methylbut-2-enoyl-CoA + H2O (R04204, EC 4.2.1.17). Catalysed by enoyl-CoA hydratase: echA2.
* 2-Octaprenyl-6-methoxy-1,4-benzoquinone <=> 2-Octaprenyl-3-methyl-6-methoxy-1,4-benzoquinone. 2-Octaprenyl-6-methoxy-1,4-benzoquinone + S-Adenosyl-L-methionine <=> 2-Octaprenyl-3-methyl-6-methoxy-1,4-benzoquinone + S-Adenosyl-L-homocysteine (R04990). Catalysed by demethylmenaquinone methyltransferase / 2-methoxy-6-polyprenyl-1,4-benzoquinol methylase: ubiE.
* meso-2,3-Butanediol <=> (R)-Acetoin. meso-2,3-Butanediol + NAD+ <=> (R)-Acetoin + NADH + H+ (R10505, EC 1.1.1.-). Catalysed by meso-butanediol dehydrogenase / (S,S)-butanediol dehydrogenase / diacetyl reductase: gdhIV.
* Very-long-chain acyl-CoA <=> Very-long-chain alpha-carboxyacyl-CoA. ATP + Very-long-chain acyl-CoA + HCO3- <=> ADP + Orthophosphate + Very-long-chain alpha-carboxyacyl-CoA (R13256, EC 6.4.1.-). Catalysed by acetyl-CoA/propionyl-CoA/long-chain acyl-CoA carboxylase, biotin carboxylase, biotin carboxyl carrier protein: accA1; long-chain acyl-CoA carboxylase carboxyl transferase subunit: accD3 (CGUA_12360); propionyl-CoA/long-chain acyl-CoA carboxylase carboxyl transferase subunit: accD1, accD2; acyl-CoA carboxylase epsilon subunit: CGUA_03240.
* Meromycolic acid <=> Meromycoloyl-[acp Pks13]. ATP + Meromycolic acid + Acyl-carrier protein <=> AMP + Diphosphate + Meromycoloyl-[acp Pks13] (R13274, EC 6.2.1.-). Catalysed by fatty acyl-AMP ligase FadD32: CGUA_12375.
* Trehalose mycolic-beta-ketoester <=> Trehalose monomycolate. Trehalose monomycolate + NADP+ <=> Trehalose mycolic-beta-ketoester + NADPH + H+ (R13276). Catalysed by mycolic acid reductase: fabG10 (CGUA_10720).
* Trehalose monomycolate <=> Trehalose dimycolate + alpha,alpha-Trehalose. 2 Trehalose monomycolate <=> alpha,alpha-Trehalose + Trehalose dimycolate (R13277, EC 2.3.1.122). Catalysed by diacylglycerol O-acyltransferase / trehalose O-mycolyltransferase / mycolyltransferase Ag85: fbpC, fbpB.
* Links Sinigrin and Sinigrin-6-phosphate. Sinigrin + Protein N(pi)-phospho-L-histidine <=> Sinigrin-6-phosphate + Protein histidine (R13791, EC 2.7.1.-). Catalysed by beta-glucoside PTS system EIICBA component: bglF (CGUA_03945).
* UDP-glucose <=> D-Glucose 1-phosphate. UTP + D-Glucose 1-phosphate <=> Diphosphate + UDP-glucose (R00289, EC 2.7.7.9). Catalysed by UTP--glucose-1-phosphate uridylyltransferase: gtaB (CGUA_04120).
* Sucrose <=> D-Fructose. Sucrose + H2O <=> D-Fructose + D-Glucose (R00801, EC 3.2.1.26). Catalysed by beta-fructofuranosidase: sacC (CGUA_05100).
* UDP-glucose <=> alpha,alpha'-Trehalose 6-phosphate. UDP-glucose + alpha-D-Glucose 6-phosphate <=> UDP + alpha,alpha'-Trehalose 6-phosphate (R02737, EC 2.4.1.15). Catalysed by trehalose 6-phosphate synthase: otsA (CGUA_11380).
* alpha,alpha'-Trehalose 6-phosphate <=> alpha,alpha-Trehalose. alpha,alpha'-Trehalose 6-phosphate + H2O <=> alpha,alpha-Trehalose + Orthophosphate (R02778, EC 3.1.3.12). Catalysed by trehalose 6-phosphate phosphatase: otsB (CGUA_11390).
* Links UDP-glucose and UDP-6-sulfoquinovose. UDP-glucose + Sulfite <=> UDP-6-sulfoquinovose + H2O (R05775, EC 3.13.1.1). Catalysed by UDP-sulfoquinovose synthase: CGUA_04295.
* Enzyme N6-(dihydrolipoyl)lysine + NAD+ <=> Enzyme N6-(lipoyl)lysine + NADH + H+ (R07618, EC 1.8.1.4). Catalysed by dihydrolipoyl dehydrogenase: lpd.

## Other genes on the map
* ppsA2 (CGUA_12365): Phthiocerol/phenolphthiocerol synthesis polyketide synthase type I PpsA [K12437]

## Modules complete in this genome
* Valine/isoleucine biosynthesis, pyruvate => valine / 2-oxobutanoate => isoleucine (M00019)
* Cysteine biosynthesis, serine => cysteine (M00021)
* Tryptophan biosynthesis, chorismate => tryptophan (M00023)
* C10-C20 isoprenoid biosynthesis, bacteria (M00364)
* C10-C20 isoprenoid biosynthesis, archaea (M00365)
* Histidine biosynthesis, PRPP => histidine (M00026)
* Glyoxylate cycle (M00012)
* Pantothenate biosynthesis, valine/L-aspartate => pantothenate (M00119)
* Threonine biosynthesis, aspartate => homoserine => threonine (M00018)
* C5 isoprenoid biosynthesis, non-mevalonate pathway (M00096)
* Leucine biosynthesis, 2-oxoisovalerate => 2-oxoisocaproate (M00432)
* dTDP-L-Rha biosynthesis, Glc-1P => dTDP-L-Rha (M00793)

## Related pathways
* Glycolysis / Gluconeogenesis; Citrate cycle (TCA cycle); Pentose phosphate pathway; Ascorbate and aldarate metabolism; Ubiquinone and other terpenoid-quinone biosynthesis; Arginine biosynthesis; Purine metabolism; Alanine, aspartate and glutamate metabolism; Glycine, serine and threonine metabolism; Monobactam biosynthesis; Cysteine and methionine metabolism; Valine, leucine and isoleucine degradation; Valine, leucine and isoleucine biosynthesis; Lysine biosynthesis; Carbapenem biosynthesis; Histidine metabolism; Tryptophan metabolism; Phenylalanine, tyrosine and tryptophan biosynthesis; Novobiocin biosynthesis; Cyanoamino acid metabolism; Starch and sucrose metabolism; Streptomycin biosynthesis; Polyketide sugar unit biosynthesis; Acarbose and validamycin biosynthesis; Glycerophospholipid metabolism; alpha-Linolenic acid metabolism; Glyoxylate and dicarboxylate metabolism; Butanoate metabolism; Riboflavin metabolism; Pantothenate and CoA biosynthesis; Porphyrin metabolism; Terpenoid backbone biosynthesis; Biosynthesis of various antibiotics; Biosynthesis of various plant secondary metabolites
